Valine, leucine and isoleucine degradation - Pectobacterium parmentieri SCC3193
KEGG pathway pec00280
Organism: Pectobacterium parmentieri SCC3193 (Prokaryotes > Bacteria > Enterobacteria > Pectobacterium)
Derived from the reference map by orthology, which does not show that the pathway is active here.
Class: Metabolism > Amino acid metabolism

## Reactions
* L-Leucine <=> 4-Methyl-2-oxopentanoate. L-Leucine + 2-Oxoglutarate <=> 4-Methyl-2-oxopentanoate + L-Glutamate (R01090, EC 2.6.1.42). Catalysed by branched-chain amino acid aminotransferase: W5S_4382.
* Enzyme N6-(dihydrolipoyl)lysine => Enzyme N6-(lipoyl)lysine. Enzyme N6-(dihydrolipoyl)lysine + NAD+ <=> Enzyme N6-(lipoyl)lysine + NADH + H+ (R07618, EC 1.8.1.4). Catalysed by dihydrolipoyl dehydrogenase: W5S_3892.
* 2-Methylbut-2-enoyl-CoA => (2S,3S)-3-Hydroxy-2-methylbutanoyl-CoA. (2S,3S)-3-Hydroxy-2-methylbutanoyl-CoA <=> 2-Methylbut-2-enoyl-CoA + H2O (R04204, EC 4.2.1.17). Catalysed by 3-hydroxyacyl-CoA dehydrogenase / enoyl-CoA hydratase / 3-hydroxybutyryl-CoA epimerase: W5S_1328; 3-hydroxyacyl-CoA dehydrogenase / enoyl-CoA hydratase / 3-hydroxybutyryl-CoA epimerase / enoyl-CoA isomerase: W5S_4403.
* (2S,3S)-3-Hydroxy-2-methylbutanoyl-CoA <=> 2-Methylacetoacetyl-CoA. (2S,3S)-3-Hydroxy-2-methylbutanoyl-CoA + NAD+ <=> 2-Methylacetoacetyl-CoA + NADH + H+ (R04203, EC 1.1.1.35). Catalysed by 3-hydroxyacyl-CoA dehydrogenase / enoyl-CoA hydratase / 3-hydroxybutyryl-CoA epimerase: W5S_1328; 3-hydroxyacyl-CoA dehydrogenase / enoyl-CoA hydratase / 3-hydroxybutyryl-CoA epimerase / enoyl-CoA isomerase: W5S_4403.
* 2-Methylacetoacetyl-CoA => Propanoyl-CoA + Acetyl-CoA. Propanoyl-CoA + Acetyl-CoA <=> CoA + 2-Methylacetoacetyl-CoA (R00927, EC 2.3.1.16). Catalysed by acetyl-CoA acyltransferase: W5S_1327, W5S_4404.
* Acetyl-CoA <=> Acetoacetyl-CoA. 2 Acetyl-CoA <=> CoA + Acetoacetyl-CoA (R00238, EC 2.3.1.16, 2.3.1.9). Catalysed by acetyl-CoA C-acetyltransferase: W5S_3169; acetyl-CoA acyltransferase: W5S_1327, W5S_4404.
* 2-Methylprop-2-enoyl-CoA => (S)-3-Hydroxyisobutyryl-CoA. 2-Methylprop-2-enoyl-CoA + H2O <=> (S)-3-Hydroxyisobutyryl-CoA (R04224, EC 4.2.1.17). Catalysed by 3-hydroxyacyl-CoA dehydrogenase / enoyl-CoA hydratase / 3-hydroxybutyryl-CoA epimerase: W5S_1328; 3-hydroxyacyl-CoA dehydrogenase / enoyl-CoA hydratase / 3-hydroxybutyryl-CoA epimerase / enoyl-CoA isomerase: W5S_4403.
* 3-Methylcrotonyl-CoA <=> 3-Hydroxyisovaleryl-CoA. 3-Hydroxyisovaleryl-CoA <=> 3-Methylcrotonyl-CoA + H2O (R04137, EC 4.2.1.17). Catalysed by 3-hydroxyacyl-CoA dehydrogenase / enoyl-CoA hydratase / 3-hydroxybutyryl-CoA epimerase: W5S_1328; 3-hydroxyacyl-CoA dehydrogenase / enoyl-CoA hydratase / 3-hydroxybutyryl-CoA epimerase / enoyl-CoA isomerase: W5S_4403.
* L-Valine <=> 3-Methyl-2-oxobutanoic acid. L-Valine + 2-Oxoglutarate <=> 3-Methyl-2-oxobutanoic acid + L-Glutamate (R01214, EC 2.6.1.42). Catalysed by branched-chain amino acid aminotransferase: W5S_4382.
* 2-Methyl-3-oxopropanoate => Propanoyl-CoA. 2-Methyl-3-oxopropanoate + CoA + NAD+ <=> Propanoyl-CoA + CO2 + NADH + H+ (R00922, EC 1.2.1.27). Catalysed by malonate-semialdehyde dehydrogenase (acetylating) / methylmalonate-semialdehyde dehydrogenase: W5S_2987.
* L-Isoleucine <=> (S)-3-Methyl-2-oxopentanoic acid. L-Isoleucine + 2-Oxoglutarate <=> (S)-3-Methyl-2-oxopentanoic acid + L-Glutamate (R02199, EC 2.6.1.42). Catalysed by branched-chain amino acid aminotransferase: W5S_4382.
* L-3-Aminoisobutanoate <=> (S)-Methylmalonate semialdehyde. L-Alanine + (S)-Methylmalonate semialdehyde <=> Pyruvate + L-3-Aminoisobutanoate (R04187, EC 2.6.1.18). Catalysed by beta-alanine--pyruvate transaminase: W5S_3599.
